blankName (saracardoso/Metabolic_Models): Porphyrin metabolism
Organism: Homo sapiens
18 reactions and 18 genes.

- 2-amino-3-oxoadipate + H+ → 5-aminolevulinate + CO2 in the mitochondria. MAR04657 (EC 2.3.1.37), encoded by ALAS1 or ALAS2 or CPNE7. PMID 7592562. Closed in the default model.
- 2 5-aminolevulinate → H+ + 2 H2O + porphobilinogen in the cytosol. MAR04744 (EC 4.2.1.24), encoded by ALAD. PMID 15144063, 2394940.
- H2O + 4 porphobilinogen → 4 H+ + hydroxymethylbilane + 4 NH3 in the cytosol. MAR04746 (EC 2.5.1.61), encoded by HMBS. PMID 1418238.
- hydroxymethylbilane → H2O + uroporphyrinogen III in the cytosol. MAR04748 (EC 4.2.1.75), encoded by UROS. PMID 3138984, 6466301, 7092213.
- 4 H+ + uroporphyrinogen III → 4 CO2 + coproporphyrinogen III in the cytosol. MAR04750 (EC 4.1.1.37), encoded by UROD.
- coproporphyrinogen III + 2 H+ + O2 → 2 CO2 + 2 H2O + protoporphyrinogen IX in the cytosol. MAR04752 (EC 1.3.3.3), encoded by CPOX. PMID 11248690, 16176984, 16239244.
- 3 O2 + protoporphyrinogen IX → 3 H2O2 + protoporphyrin in the cytosol. MAR04757 (EC 1.3.3.4), encoded by PPOX.
- coproporphyrin III + 6 H+ ⇌ coproporphyrinogen III in the cytosol. MAR04770, no gene assigned. PMID 11281297.
- 6 H+ + uroporphyrin I ⇌ uroporphyrinogen III in the cytosol. MAR04769, no gene assigned. PMID 11281297.
- H2O + uroporphyrinogen I ⇌ hydroxymethylbilane in the cytosol. MAR04771, no gene assigned.
- 3 O2 + protoporphyrinogen IX → 3 H2O2 + protoporphyrin in the mitochondria. MAR04755 (EC 1.3.3.4), encoded by PPOX. PMID 14535846, 16621625, 9578577. Closed in the default model.
- Fe2+ [mitochondria] + protoporphyrin [mitochondria] → 2 H+ [cytosol] + heme [mitochondria]. MAR04758 (EC 4.99.1.1), encoded by FECH. PMID 11175906, 11215517, 11853551, 11947230, 1624416, 182145, 2310748, 3196293, 3702737, 406931, 6425295, 7309736, 8818224, 9712849, 9808757. Closed in the default model.
- biliverdin + H+ + NADH → bilirubin + NAD+ in the cytosol. MAR04764 (EC 1.3.1.24), encoded by BLVRB or BLVRA.
- 4 H+ + uroporphyrinogen I → 4 CO2 + coproporphyrinogen I in the cytosol. MAR04772 (EC 4.1.1.37), encoded by UROD. PMID 17360334.
- coproporphyrin I + 6 H+ ⇌ coproporphyrinogen I in the cytosol. MAR04773, no gene assigned. PMID 11281297.
- biliverdin + H+ + NADPH → bilirubin + NADP+ in the cytosol. MAR08634 (EC 1.5.1.30, 1.3.1.24), encoded by BLVRB or BLVRA.
- 4 Fe2+ + 4 H+ + O2 → 4 Fe3+ + 2 H2O in the extracellular. MAR03991 (EC 1.16.3.1), encoded by CP or HPS3 or FXN or FTH1 or FTMT. PMID 16405854, 2154449, 9162052, 9722559. Closed in the default model.
- ascorbate + 2 Fe3+ → dehydroascorbic acid + 2 Fe2+ + 2 H+ in the extracellular. MAR06395 (EC 1.-.-.-), encoded by CYBRD1.